KBase model GCF_000237145.1: Galactose metabolism
Organism: Actinoplanes sp. SE50/110
9 reactions and 17 genes.
The model file names no subsystems; reactions are grouped by the subsystem or pathway that their identifiers have in BiGG, VMH, KEGG or MetaCyc, so a group may be only a fragment of its pathway.

reaction | equation | compartment | EC | gene rule | PMID
rxn02314_c0: ATP:D-tagatose-6-phosphate 1-phosphotransferase | ATP + D-Tagatose 6-phosphate ⇌ ADP + H+ + D-Tagatose 1,6-biphosphate | cytosol | 2.7.1.11, 2.7.1.144, 2.7.1.56 | ACPL_RS31025 or ACPL_RS07900 | -
rxn00214_c0: UDPglucose 4-epimerase | UDP-glucose ⇌ UDP-galactose | cytosol | 5.1.3.2 | ACPL_RS38025 and ACPL_RS34315 and ACPL_RS17340 and ACPL_RS15505 and ACPL_RS15435 and ACPL_RS26755 and ACPL_RS01220 and ACPL_RS02615 and ACPL_RS15045 and ACPL_RS22780 | -
rxn00355_c0: UTP:alpha-D-galactose-1-phosphate uridylyltransferase | UTP + D-Galactose 1-phosphate ⇌ PPi + UDP-galactose | cytosol | 2.7.7.10 | ACPL_RS03980 and ACPL_RS26310 | -
rxn02596_c0: a-galactosidase (stachyose) | H2O + Stachyose → Galactose + Melitose | cytosol | 3.2.1.22 | ACPL_RS32725 | -
rxn00817_c0: melibiose galactohydrolase | H2O + Melibiose ⇌ D-Glucose + Galactose | cytosol | 3.2.1.22 | ACPL_RS32725 | -
rxn00808_c0: ATP:D-galactose 1-phosphotransferase | ATP + Galactose ⇌ ADP + H+ + D-Galactose 1-phosphate | cytosol | 2.7.1.6 | ACPL_RS38030 | -
rxn00818_c0: Raffinose galactohydrolase | H2O + Melitose → Sucrose + Galactose | cytosol | 3.2.1.22 | ACPL_RS32725 | -
rxn00575_c0: sucrose glucohydrolase | H2O + Sucrose → D-Glucose + D-Fructose | cytosol | 3.2.1.10, 3.2.1.20, 3.2.1.48 | ACPL_RS33255 | -
rxn03838_c0: rxn03838 | H2O + Manninotriose → Galactose + Melibiose | cytosol | 3.2.1.22 | ACPL_RS32725 | -